One subsystem of AGORA2 Pseudomonas stutzeri RCH2, a genome-scale metabolic model of Pseudomonas stutzeri RCH2, version 2.01: 12 reactions and 28 genes.
Reactions are grouped by the subsystem they have in other AGORA2 strains.

- Formate + NAD+ -> CO2 + NADH in the cytoplasm. Formate Dehydrogenase (EC 1.2.1.2), encoded by PSEST_RS19150 or PSEST_RS11805 or PSEST_RS10505 or PSEST_RS10500 or PSEST_RS19995 or PSEST_RS19990 or PSEST_RS20005 or PSEST_RS10515 or PSEST_RS20000 or PSEST_RS10510 or PSEST_RS19295 or PSEST_RS11800.
- CoA + H+ + L-malate <-> Acetyl-CoA + glyoxylate + H2O in the cytoplasm. Glyoxylate synthase, reversible (EC 2.3.3.9), encoded by 644801.3.356_45.peg or 644801.3.3733_45.peg.
- 2 glyoxylate + H+ -> 2-Hydroxy-3-oxopropanoate + CO2 in the cytoplasm. glyoxalate carboligase (EC 4.1.1.47), encoded by PSEST_RS05755.
- 3-hydroxypyruvate <-> 2-Hydroxy-3-oxopropanoate in the cytoplasm. hydroxypyruvate isomerase (EC 5.3.1.22), encoded by PSEST_RS06460 or PSEST_RS05750.
- 2-Hydroxy-3-oxopropanoate + H+ + NADH -> D-glycerate + NAD+ in the cytoplasm. tartronate semialdehyde reductase irreversible, encoded by PSEST_RS05745 or PSEST_RS06455.
- 2-Hydroxy-3-oxopropanoate + H+ + NADPH <-> D-glycerate + NADP+ in the cytoplasm. tartronate semialdehyde reductase, NADP (EC 1.1.1.60), encoded by PSEST_RS05745 or PSEST_RS06455.
- glyoxylate + H2O + NAD+ -> 2 H+ + NADH + oxalate(2-) in the cytoplasm. Glyoxylate Oxidase, encoded by PSEST_RS11100 or PSEST_RS04415 or PSEST_RS21005 or PSEST_RS01220 or PSEST_RS03280.
- 2-phosphonatoglycolate(3-) + H2O -> glycolate + phosphate in the cytoplasm. Phosphoglycolate Phosphatase (EC 3.1.3.18), encoded by PSEST_RS17740.
- glycolate + O2 -> glyoxylate + Hydrogen peroxide in the cytoplasm. Glycolate oxidase (EC 1.1.3.15), encoded by unknown gene and PSEST_RS18685.
- glycolate + Ubiquinone-8 -> glyoxylate + Ubiquinol-8 in the cytoplasm. Glycolate oxidase (EC 1.1.3.15), encoded by PSEST_RS18675 and PSEST_RS18685 and PSEST_RS18680.
- glycolate + Menaquinone 8 -> glyoxylate + Menaquinol 8 in the cytoplasm. Glycolate oxidase (EC 1.1.3.15), encoded by PSEST_RS18680 and PSEST_RS18675 and PSEST_RS18685.
- 2-Demethylmenaquinone 8 + glycolate -> 2-Demethylmenaquinol 8 + glyoxylate in the cytoplasm. Glycolate oxidase (EC 1.1.3.15), encoded by PSEST_RS18680 and PSEST_RS18685 and PSEST_RS18675.

Subsystem: Glyoxylate and dicarboxylate metabolism